# Cardiolipin Biosynthesis CL(i-12:0/i-12:0/20:0/23:0) (SMP0431126)

Organism: Mus musculus
Category: Metabolite Pathway / Metabolic

## Description
Cardiolipin (CL) is an important component of the inner mitochondrial membrane where it constitutes about 20% of the total lipid composition. It is essential for the optimal function of numerous enzymes that are involved in mitochondrial energy metabolism (Wikipedia). Cardiolipin biosynthesis occurs mainly in the mitochondria, but there also exists an alternative synthesis route for CDP-diacylglycerol that takes place in the endoplasmic reticulum. This second route may supplement this pathway. All membrane-localized enzymes are coloured dark green in the image. First, dihydroxyacetone phosphate (or glycerone phosphate) from glycolysis is used by the cytosolic enzyme glycerol-3-phosphate dehydrogenase [NAD(+)] to synthesize sn-glycerol 3-phosphate. Second, the mitochondrial outer membrane enzyme glycerol-3-phosphate acyltransferase esterifies an acyl-group to the sn-1 position of sn-glycerol 3-phosphate to form 1-acyl-sn-glycerol 3-phosphate (lysophosphatidic acid or LPA). Third, the enzyme 1-acyl-sn-glycerol-3-phosphate acyltransferase converts LPA into phosphatidic acid (PA or 1,2-diacyl-sn-glycerol 3-phosphate) by esterifying an acyl-group to the sn-2 position of the glycerol backbone. PA is then transferred to the inner mitochondrial membrane to continue cardiolipin synthesis. Fourth, magnesium-dependent phosphatidate cytidylyltransferase catalyzes the conversion of PA into CDP-diacylglycerol. Fifth, CDP-diacylglycerol--glycerol-3-phosphate 3-phosphatidyltransferase synthesizes phosphatidylglycerophosphate (PGP). Sixth, phosphatidylglycerophosphatase and protein-tyrosine phosphatase dephosphorylates PGP to form phosphatidylglycerol (PG). Last, cardiolipin synthase catalyzes the synthesis of cardiolipin by transferring a phosphatidyl group from a second CDP-diacylglycerol to PG. It requires a divalent metal cation cofactor.

## Proteins
Glycerol-3-phosphate dehydrogenase [NAD(+)], cytoplasmic (Gpd1, P13707); Glycerol-3-phosphate dehydrogenase [NAD(+)], cytoplasmic (Gpd1, Q5DTS5); 1-Acyl-sn-glycerol-3-phosphate acyltransferase epsilon (Agpat5, Q9D1E8); 1-acyl-sn-glycerol-3-phosphate acyltransferase epsilon (Agpat5, Q8CGN6); Phosphatidate cytidylyltransferase 2 (Cds2, Q99L43); Phosphatidate cytidylyltransferase 2 (Cds2, Q6NSU1); CDP-diacylglycerol--glycerol-3-phosphate 3-phosphatidyltransferase, mitochondrial (Pgs1, Q8BHF7); CDP-diacylglycerol--glycerol-3-phosphate 3-phosphatidyltransferase, mitochondrial (Pgs1, Q8R4R7); Phosphatidylglycerophosphatase and protein-tyrosine phosphatase 1 (Ptpmt1, Q66GT5); Phosphatidylglycerophosphatase and protein-tyrosine phosphatase 1 (Ptpmt1, Q9D622); Glycerol-3-phosphate acyltransferase; Cardiolipin synthase

## Genes in the diagram
Gpam, Crls1

## Metabolites
CDP-DG(i-12:0/i-12:0); Coenzyme A; Cytidine monophosphate; Cytidine triphosphate; Dihydroxyacetone phosphate; Glycerol 3-phosphate; Hydrogen Ion; Isododecanoyl-CoA; LysoPA(i-12:0/0:0); NAD; NADH; PA(i-12:0/i-12:0); PG(16:0/16:0); PGP(i-12:0/i-12:0); Phosphate; Pyrophosphate; Water

## Reactions among these elements
1. Dihydroxyacetone phosphate + NADH => Glycerol 3-phosphate + NAD; catalyst: Glycerol-3-phosphate dehydrogenase [NAD(+)], cytoplasmic (Gpd1)
2. Isododecanoyl-CoA + Glycerol 3-phosphate => Coenzyme A + LysoPA(i-12:0/0:0); catalyst: Glycerol-3-phosphate acyltransferase
3. LysoPA(i-12:0/0:0) + Isododecanoyl-CoA => PA(i-12:0/i-12:0) + Coenzyme A; catalyst: 1-Acyl-sn-glycerol-3-phosphate acyltransferase epsilon
4. Cytidine triphosphate + PA(i-12:0/i-12:0) => Pyrophosphate + CDP-DG(i-12:0/i-12:0); catalyst: Phosphatidate cytidylyltransferase 2
5. CDP-DG(i-12:0/i-12:0) + Glycerol 3-phosphate => PGP(i-12:0/i-12:0) + Cytidine monophosphate; catalyst: CDP-diacylglycerol--glycerol-3-phosphate 3-phosphatidyltransferase, mitochondrial

## References
PMID 3027100, PMID 3755721, PMID 3015943, PMID 1721057, PMID 16682971, PMID 16141072